Bacterial secretion system - Flavobacterium psychrophilum V3-5
KEGG pathway fpv03070
Organism: Flavobacterium psychrophilum V3-5 (Prokaryotes > Bacteria > Bacteroidota > Flavobacterium)
Projected from a reference pathway through KEGG orthologs, so not all of it need apply to this organism.
Class: Environmental Information Processing > Membrane transport

Gram-negative bacteria secrete a wide range of proteins whose functions include biogenesis of organelles, such as pilli and flagella, nutrient acquisition, virulence, and efflux of drugs and other toxins. Six distinct secretion systems have been shown to mediate protein export through the inner and outer membranes of Gram-negative bacteria. These pathways are highly conserved throughout the Gram-negative bacterial species. In Gram-positive bacteria, secreted proteins are commonly translocated across the single membrane by the Sec pathway or the two-arginine (Tat) pathway.

Genes
IA03_02520: transporter [K12340]
IA03_08785: transporter [K12340]
IA03_10430: transporter [K12340]
IA03_11920: transporter [K12340]
IA03_02645: preprotein translocase subunit SecD [K12257]
IA03_05635: preprotein translocase subunit SecE [K03073]
IA03_09735: preprotein translocase subunit SecG [K03075]
IA03_06335: preprotein translocase subunit SecY [K03076]
IA03_02680: preprotein translocase subunit YajC [K03210]
IA03_09280: membrane protein [K03217]
secA (IA03_02915): preprotein translocase subunit SecA [K03070; EC 7.4.2.8]
IA03_06870: cell division protein FtsY [K03110]
IA03_07100: signal recognition particle [K03106; EC 3.6.5.4]
IA03_10265: Sec-independent protein translocase (twin-arginine translocation protein) [K03116]
IA03_12335: preprotein translocase subunit TatA [K03116]
IA03_05910: preprotein translocase subunit TatC [K03118]
